A KEGG organism pathway
Organism: Aliivibrio fischeri MJ11 (Prokaryotes > Bacteria > other Gammaproteobacteria > Aliivibrio)
Projected from a reference pathway through KEGG orthologs, so not all of it need apply to this organism.

Reaction sequence 1
1) Acetyl-[acyl-carrier protein] + Malonyl-[acyl-carrier protein] => Acetoacetyl-[acp]. Acetyl-[acyl-carrier protein] + Malonyl-[acyl-carrier protein] <=> Acetoacetyl-[acp] + CO2 + Acyl-carrier protein (R04355, EC 2.3.1.179, 2.3.1.41). Catalysed by 3-oxoacyl-[acyl-carrier-protein] synthase I: VFMJ11_0895, VFMJ11_1826; 3-oxoacyl-[acyl-carrier-protein] synthase II: VFMJ11_0898, fabF (VFMJ11_1865).
2) Acetoacetyl-[acp] => (3R)-3-Hydroxybutanoyl-[acyl-carrier protein]. (3R)-3-Hydroxybutanoyl-[acyl-carrier protein] + NADP+ <=> Acetoacetyl-[acp] + NADPH + H+ (R04533, EC 1.1.1.100). Catalysed by 3-oxoacyl-[acyl-carrier protein] reductase: VFMJ11_0897, fabG (VFMJ11_1867).
3) (3R)-3-Hydroxybutanoyl-[acyl-carrier protein] => But-2-enoyl-[acyl-carrier protein]. (3R)-3-Hydroxybutanoyl-[acyl-carrier protein] <=> But-2-enoyl-[acyl-carrier protein] + H2O (R04428, EC 4.2.1.59). Catalysed by 3-hydroxyacyl-[acyl-carrier protein] dehydratase / trans-2-decenoyl-[acyl-carrier protein] isomerase: fabA (VFMJ11_1370); 3-hydroxyacyl-[acyl-carrier-protein] dehydratase: fabZ (VFMJ11_2085).
4) But-2-enoyl-[acyl-carrier protein] => Butyryl-[acp]. Butyryl-[acp] + NAD+ <=> But-2-enoyl-[acyl-carrier protein] + NADH + H+ (R04429, EC 1.3.1.9). Catalysed by enoyl-[acyl-carrier protein] reductase / trans-2-enoyl-CoA reductase (NAD+): VFMJ11_0926.
5) Butyryl-[acp] + Malonyl-[acyl-carrier protein] => 3-Oxohexanoyl-[acp]. Butyryl-[acp] + Malonyl-[acyl-carrier protein] <=> 3-Oxohexanoyl-[acp] + CO2 + Acyl-carrier protein (R04952, EC 2.3.1.179, 2.3.1.41). Catalysed by 3-oxoacyl-[acyl-carrier-protein] synthase I: VFMJ11_0895, VFMJ11_1826; 3-oxoacyl-[acyl-carrier-protein] synthase II: VFMJ11_0898, fabF.
6) 3-Oxohexanoyl-[acp] => (3R)-3-Hydroxyhexanoyl-[acyl-carrier protein]. (3R)-3-Hydroxyhexanoyl-[acyl-carrier protein] + NADP+ <=> 3-Oxohexanoyl-[acp] + NADPH + H+ (R04953, EC 1.1.1.100). Catalysed by 3-oxoacyl-[acyl-carrier protein] reductase: VFMJ11_0897, fabG.
7) (3R)-3-Hydroxyhexanoyl-[acyl-carrier protein] => trans-Hex-2-enoyl-[acp]. (3R)-3-Hydroxyhexanoyl-[acyl-carrier protein] <=> trans-Hex-2-enoyl-[acp] + H2O (R04954, EC 4.2.1.59). Catalysed by 3-hydroxyacyl-[acyl-carrier protein] dehydratase / trans-2-decenoyl-[acyl-carrier protein] isomerase: fabA; 3-hydroxyacyl-[acyl-carrier-protein] dehydratase: fabZ.
8) trans-Hex-2-enoyl-[acp] => Hexanoyl-[acp]. Hexanoyl-[acp] + NAD+ <=> trans-Hex-2-enoyl-[acp] + NADH + H+ (R04955, EC 1.3.1.9). Catalysed by enoyl-[acyl-carrier protein] reductase / trans-2-enoyl-CoA reductase (NAD+): VFMJ11_0926.
9) Hexanoyl-[acp] + Malonyl-[acyl-carrier protein] => 3-Oxooctanoyl-[acp]. Hexanoyl-[acp] + Malonyl-[acyl-carrier protein] <=> 3-Oxooctanoyl-[acp] + CO2 + Acyl-carrier protein (R04957, EC 2.3.1.179, 2.3.1.41). Catalysed by 3-oxoacyl-[acyl-carrier-protein] synthase I: VFMJ11_0895, VFMJ11_1826; 3-oxoacyl-[acyl-carrier-protein] synthase II: VFMJ11_0898, fabF.
10) 3-Oxooctanoyl-[acp] => (3R)-3-Hydroxyoctanoyl-[acyl-carrier protein]. (3R)-3-Hydroxyoctanoyl-[acyl-carrier protein] + NADP+ <=> 3-Oxooctanoyl-[acp] + NADPH + H+ (R04536, EC 1.1.1.100). Catalysed by 3-oxoacyl-[acyl-carrier protein] reductase: VFMJ11_0897, fabG.
11) (3R)-3-Hydroxyoctanoyl-[acyl-carrier protein] => trans-Oct-2-enoyl-[acp]. (3R)-3-Hydroxyoctanoyl-[acyl-carrier protein] <=> trans-Oct-2-enoyl-[acp] + H2O (R04537, EC 4.2.1.59). Catalysed by 3-hydroxyacyl-[acyl-carrier protein] dehydratase / trans-2-decenoyl-[acyl-carrier protein] isomerase: fabA; 3-hydroxyacyl-[acyl-carrier-protein] dehydratase: fabZ.
12) trans-Oct-2-enoyl-[acp] => Octanoyl-[acp]. Octanoyl-[acp] + NAD+ <=> trans-Oct-2-enoyl-[acp] + NADH + H+ (R04958, EC 1.3.1.9). Catalysed by enoyl-[acyl-carrier protein] reductase / trans-2-enoyl-CoA reductase (NAD+): VFMJ11_0926.
13) Octanoyl-[acp] + Malonyl-[acyl-carrier protein] => 3-Oxodecanoyl-[acp]. Octanoyl-[acp] + Malonyl-[acyl-carrier protein] <=> 3-Oxodecanoyl-[acp] + CO2 + Acyl-carrier protein (R04960, EC 2.3.1.179, 2.3.1.41). Catalysed by 3-oxoacyl-[acyl-carrier-protein] synthase I: VFMJ11_0895, VFMJ11_1826; 3-oxoacyl-[acyl-carrier-protein] synthase II: VFMJ11_0898, fabF.
14) 3-Oxodecanoyl-[acp] => (3R)-3-Hydroxydecanoyl-[acyl-carrier protein]. (3R)-3-Hydroxydecanoyl-[acyl-carrier protein] + NADP+ <=> 3-Oxodecanoyl-[acp] + NADPH (R04534, EC 1.1.1.100). Catalysed by 3-oxoacyl-[acyl-carrier protein] reductase: VFMJ11_0897, fabG.
15) (3R)-3-Hydroxydecanoyl-[acyl-carrier protein] => trans-Dec-2-enoyl-[acp]. (3R)-3-Hydroxydecanoyl-[acyl-carrier protein] <=> trans-Dec-2-enoyl-[acp] + H2O (R04535, EC 4.2.1.59). Catalysed by 3-hydroxyacyl-[acyl-carrier protein] dehydratase / trans-2-decenoyl-[acyl-carrier protein] isomerase: fabA; 3-hydroxyacyl-[acyl-carrier-protein] dehydratase: fabZ.
16) trans-Dec-2-enoyl-[acp] => Decanoyl-[acp]. Decanoyl-[acp] + NAD+ <=> trans-Dec-2-enoyl-[acp] + NADH + H+ (R04961, EC 1.3.1.9). Catalysed by enoyl-[acyl-carrier protein] reductase / trans-2-enoyl-CoA reductase (NAD+): VFMJ11_0926.
17) Decanoyl-[acp] + Malonyl-[acyl-carrier protein] => 3-Oxododecanoyl-[acp]. Decanoyl-[acp] + Malonyl-[acyl-carrier protein] <=> 3-Oxododecanoyl-[acp] + CO2 + Acyl-carrier protein (R04963, EC 2.3.1.179, 2.3.1.41). Catalysed by 3-oxoacyl-[acyl-carrier-protein] synthase I: VFMJ11_0895, VFMJ11_1826; 3-oxoacyl-[acyl-carrier-protein] synthase II: VFMJ11_0898, fabF.
18) 3-Oxododecanoyl-[acp] => (3R)-3-Hydroxydodecanoyl-[acyl-carrier protein]. (3R)-3-Hydroxydodecanoyl-[acyl-carrier protein] + NADP+ <=> 3-Oxododecanoyl-[acp] + NADPH + H+ (R04964, EC 1.1.1.100). Catalysed by 3-oxoacyl-[acyl-carrier protein] reductase: VFMJ11_0897, fabG.
19) (3R)-3-Hydroxydodecanoyl-[acyl-carrier protein] => trans-Dodec-2-enoyl-[acp]. (3R)-3-Hydroxydodecanoyl-[acyl-carrier protein] <=> trans-Dodec-2-enoyl-[acp] + H2O (R04965, EC 4.2.1.59). Catalysed by 3-hydroxyacyl-[acyl-carrier protein] dehydratase / trans-2-decenoyl-[acyl-carrier protein] isomerase: fabA; 3-hydroxyacyl-[acyl-carrier-protein] dehydratase: fabZ.
20) trans-Dodec-2-enoyl-[acp] => Dodecanoyl-[acyl-carrier protein]. Dodecanoyl-[acyl-carrier protein] + NAD+ <=> trans-Dodec-2-enoyl-[acp] + NADH + H+ (R04724, EC 1.3.1.9). Catalysed by enoyl-[acyl-carrier protein] reductase / trans-2-enoyl-CoA reductase (NAD+): VFMJ11_0926.
21) Dodecanoyl-[acyl-carrier protein] + Malonyl-[acyl-carrier protein] => 3-Oxotetradecanoyl-[acp]. Dodecanoyl-[acyl-carrier protein] + Malonyl-[acyl-carrier protein] <=> 3-Oxotetradecanoyl-[acp] + CO2 + Acyl-carrier protein (R04726, EC 2.3.1.179, 2.3.1.41). Catalysed by 3-oxoacyl-[acyl-carrier-protein] synthase I: VFMJ11_0895, VFMJ11_1826; 3-oxoacyl-[acyl-carrier-protein] synthase II: VFMJ11_0898, fabF.
22) 3-Oxotetradecanoyl-[acp] => (3R)-3-Hydroxytetradecanoyl-[acyl-carrier protein]. (3R)-3-Hydroxytetradecanoyl-[acyl-carrier protein] + NADP+ <=> 3-Oxotetradecanoyl-[acp] + NADPH + H+ (R04566, EC 1.1.1.100). Catalysed by 3-oxoacyl-[acyl-carrier protein] reductase: VFMJ11_0897, fabG.
23) (3R)-3-Hydroxytetradecanoyl-[acyl-carrier protein] => trans-Tetradec-2-enoyl-[acp]. (3R)-3-Hydroxytetradecanoyl-[acyl-carrier protein] <=> trans-Tetradec-2-enoyl-[acp] + H2O (R04568, EC 4.2.1.59). Catalysed by 3-hydroxyacyl-[acyl-carrier protein] dehydratase / trans-2-decenoyl-[acyl-carrier protein] isomerase: fabA; 3-hydroxyacyl-[acyl-carrier-protein] dehydratase: fabZ.
24) trans-Tetradec-2-enoyl-[acp] => Tetradecanoyl-[acp]. Tetradecanoyl-[acp] + NAD+ <=> trans-Tetradec-2-enoyl-[acp] + NADH + H+ (R04966, EC 1.3.1.9). Catalysed by enoyl-[acyl-carrier protein] reductase / trans-2-enoyl-CoA reductase (NAD+): VFMJ11_0926.
25) Tetradecanoyl-[acp] + Malonyl-[acyl-carrier protein] => 3-Oxohexadecanoyl-[acp]. Tetradecanoyl-[acp] + Malonyl-[acyl-carrier protein] <=> 3-Oxohexadecanoyl-[acp] + CO2 + Acyl-carrier protein (R04968, EC 2.3.1.179, 2.3.1.41). Catalysed by 3-oxoacyl-[acyl-carrier-protein] synthase I: VFMJ11_0895, VFMJ11_1826; 3-oxoacyl-[acyl-carrier-protein] synthase II: VFMJ11_0898, fabF.
26) 3-Oxohexadecanoyl-[acp] => (3R)-3-Hydroxypalmitoyl-[acyl-carrier protein]. (3R)-3-Hydroxypalmitoyl-[acyl-carrier protein] + NADP+ <=> 3-Oxohexadecanoyl-[acp] + NADPH + H+ (R04543, EC 1.1.1.100). Catalysed by 3-oxoacyl-[acyl-carrier protein] reductase: VFMJ11_0897, fabG.
27) (3R)-3-Hydroxypalmitoyl-[acyl-carrier protein] => trans-Hexadec-2-enoyl-[acp]. (3R)-3-Hydroxypalmitoyl-[acyl-carrier protein] <=> trans-Hexadec-2-enoyl-[acp] + H2O (R04544, EC 4.2.1.59). Catalysed by 3-hydroxyacyl-[acyl-carrier protein] dehydratase / trans-2-decenoyl-[acyl-carrier protein] isomerase: fabA; 3-hydroxyacyl-[acyl-carrier-protein] dehydratase: fabZ.
28) trans-Hexadec-2-enoyl-[acp] => Hexadecanoyl-[acp]. Hexadecanoyl-[acp] + NAD+ <=> trans-Hexadec-2-enoyl-[acp] + NADH + H+ (R04969, EC 1.3.1.9). Catalysed by enoyl-[acyl-carrier protein] reductase / trans-2-enoyl-CoA reductase (NAD+): VFMJ11_0926.

Reaction sequence 2 (genes listed for only part of it)
1) Palmitoyl-CoA => trans-Hexadec-2-enoyl-CoA. Palmitoyl-CoA + FAD <=> trans-Hexadec-2-enoyl-CoA + FADH2 (R01279, EC 1.3.99.-). Catalysed by acyl-CoA dehydrogenase: VFMJ11_2067.
2) trans-Hexadec-2-enoyl-CoA <=> (S)-3-Hydroxyhexadecanoyl-CoA. (S)-3-Hydroxyhexadecanoyl-CoA <=> trans-Hexadec-2-enoyl-CoA + H2O (R04738, EC 4.2.1.17). Catalysed by 3-hydroxyacyl-CoA dehydrogenase / enoyl-CoA hydratase / 3-hydroxybutyryl-CoA epimerase: fadJ (VFMJ11_1943); 3-hydroxyacyl-CoA dehydrogenase / enoyl-CoA hydratase / 3-hydroxybutyryl-CoA epimerase / enoyl-CoA isomerase: fadB (VFMJ11_0024).
3) (S)-3-Hydroxyhexadecanoyl-CoA <=> 3-Oxopalmitoyl-CoA. (S)-3-Hydroxyhexadecanoyl-CoA + NAD+ <=> 3-Oxopalmitoyl-CoA + NADH + H+ (R04737, EC 1.1.1.35). Catalysed by 3-hydroxyacyl-CoA dehydrogenase / enoyl-CoA hydratase / 3-hydroxybutyryl-CoA epimerase: fadJ; 3-hydroxyacyl-CoA dehydrogenase / enoyl-CoA hydratase / 3-hydroxybutyryl-CoA epimerase / enoyl-CoA isomerase: fadB.
4) 3-Oxopalmitoyl-CoA <=> Tetradecanoyl-CoA + Acetyl-CoA. Tetradecanoyl-CoA + Acetyl-CoA <=> CoA + 3-Oxopalmitoyl-CoA (R03991, EC 2.3.1.16). Catalysed by acetyl-CoA acyltransferase: fadA (VFMJ11_0023), fadI (VFMJ11_1944).
5) Tetradecanoyl-CoA => trans-Tetradec-2-enoyl-CoA. Tetradecanoyl-CoA + FAD <=> trans-Tetradec-2-enoyl-CoA + FADH2 (R03990, EC 1.3.99.-). Catalysed by acyl-CoA dehydrogenase: VFMJ11_2067.
6) trans-Tetradec-2-enoyl-CoA <=> (S)-3-Hydroxytetradecanoyl-CoA. (S)-3-Hydroxytetradecanoyl-CoA <=> trans-Tetradec-2-enoyl-CoA + H2O (R04740, EC 4.2.1.17). Catalysed by 3-hydroxyacyl-CoA dehydrogenase / enoyl-CoA hydratase / 3-hydroxybutyryl-CoA epimerase: fadJ; 3-hydroxyacyl-CoA dehydrogenase / enoyl-CoA hydratase / 3-hydroxybutyryl-CoA epimerase / enoyl-CoA isomerase: fadB.
7) (S)-3-Hydroxytetradecanoyl-CoA <=> 3-Oxotetradecanoyl-CoA. (S)-3-Hydroxytetradecanoyl-CoA + NAD+ <=> 3-Oxotetradecanoyl-CoA + NADH (R04739, EC 1.1.1.35). Catalysed by 3-hydroxyacyl-CoA dehydrogenase / enoyl-CoA hydratase / 3-hydroxybutyryl-CoA epimerase: fadJ; 3-hydroxyacyl-CoA dehydrogenase / enoyl-CoA hydratase / 3-hydroxybutyryl-CoA epimerase / enoyl-CoA isomerase: fadB.
8) 3-Oxotetradecanoyl-CoA <=> Lauroyl-CoA + Acetyl-CoA. Lauroyl-CoA + Acetyl-CoA <=> CoA + 3-Oxotetradecanoyl-CoA (R03858, EC 2.3.1.16). Catalysed by acetyl-CoA acyltransferase: fadA, fadI.
9) Lauroyl-CoA => 2-trans-Dodecenoyl-CoA. Lauroyl-CoA + FAD <=> 2-trans-Dodecenoyl-CoA + FADH2 (R03857, EC 1.3.99.-). Catalysed by acyl-CoA dehydrogenase: VFMJ11_2067.
10) 2-trans-Dodecenoyl-CoA <=> (S)-3-Hydroxydodecanoyl-CoA. (S)-3-Hydroxydodecanoyl-CoA <=> 2-trans-Dodecenoyl-CoA + H2O (R04170, EC 4.2.1.17). Catalysed by 3-hydroxyacyl-CoA dehydrogenase / enoyl-CoA hydratase / 3-hydroxybutyryl-CoA epimerase: fadJ; 3-hydroxyacyl-CoA dehydrogenase / enoyl-CoA hydratase / 3-hydroxybutyryl-CoA epimerase / enoyl-CoA isomerase: fadB.
11) (S)-3-Hydroxydodecanoyl-CoA <=> 3-Oxododecanoyl-CoA. (S)-3-Hydroxydodecanoyl-CoA + NAD+ <=> 3-Oxododecanoyl-CoA + NADH + H+ (R04741, EC 1.1.1.35). Catalysed by 3-hydroxyacyl-CoA dehydrogenase / enoyl-CoA hydratase / 3-hydroxybutyryl-CoA epimerase: fadJ; 3-hydroxyacyl-CoA dehydrogenase / enoyl-CoA hydratase / 3-hydroxybutyryl-CoA epimerase / enoyl-CoA isomerase: fadB.
12) 3-Oxododecanoyl-CoA <=> Decanoyl-CoA + Acetyl-CoA. Decanoyl-CoA + Acetyl-CoA <=> CoA + 3-Oxododecanoyl-CoA (R04742, EC 2.3.1.16). Catalysed by acetyl-CoA acyltransferase: fadA, fadI.
13) Decanoyl-CoA => trans-Dec-2-enoyl-CoA. Decanoyl-CoA + FAD <=> trans-Dec-2-enoyl-CoA + FADH2 (R04754, EC 1.3.99.-). Catalysed by acyl-CoA dehydrogenase: VFMJ11_2067.
14) trans-Dec-2-enoyl-CoA <=> (S)-Hydroxydecanoyl-CoA. (S)-Hydroxydecanoyl-CoA <=> trans-Dec-2-enoyl-CoA + H2O (R04744, EC 4.2.1.17). Catalysed by 3-hydroxyacyl-CoA dehydrogenase / enoyl-CoA hydratase / 3-hydroxybutyryl-CoA epimerase: fadJ; 3-hydroxyacyl-CoA dehydrogenase / enoyl-CoA hydratase / 3-hydroxybutyryl-CoA epimerase / enoyl-CoA isomerase: fadB.
15) (S)-Hydroxydecanoyl-CoA <=> 3-Oxodecanoyl-CoA. Reaction R04743. No gene is listed for this step.
16) 3-Oxodecanoyl-CoA <=> Octanoyl-CoA + Acetyl-CoA. Octanoyl-CoA + Acetyl-CoA <=> CoA + 3-Oxodecanoyl-CoA (R03778, EC 2.3.1.16). Catalysed by acetyl-CoA acyltransferase: fadA, fadI.
17) Octanoyl-CoA => trans-Oct-2-enoyl-CoA. Octanoyl-CoA + FAD <=> trans-Oct-2-enoyl-CoA + FADH2 (R03777, EC 1.3.99.-). Catalysed by acyl-CoA dehydrogenase: VFMJ11_2067.
18) trans-Oct-2-enoyl-CoA <=> (S)-3-Hydroxyoctanoyl-CoA. (S)-3-Hydroxyoctanoyl-CoA <=> trans-Oct-2-enoyl-CoA + H2O (R04746, EC 4.2.1.17). Catalysed by 3-hydroxyacyl-CoA dehydrogenase / enoyl-CoA hydratase / 3-hydroxybutyryl-CoA epimerase: fadJ; 3-hydroxyacyl-CoA dehydrogenase / enoyl-CoA hydratase / 3-hydroxybutyryl-CoA epimerase / enoyl-CoA isomerase: fadB.
19) (S)-3-Hydroxyoctanoyl-CoA <=> 3-Oxooctanoyl-CoA. (S)-3-Hydroxyoctanoyl-CoA + NAD+ <=> 3-Oxooctanoyl-CoA + NADH + H+ (R04745, EC 1.1.1.35). Catalysed by 3-hydroxyacyl-CoA dehydrogenase / enoyl-CoA hydratase / 3-hydroxybutyryl-CoA epimerase: fadJ; 3-hydroxyacyl-CoA dehydrogenase / enoyl-CoA hydratase / 3-hydroxybutyryl-CoA epimerase / enoyl-CoA isomerase: fadB.
20) 3-Oxooctanoyl-CoA <=> Hexanoyl-CoA + Acetyl-CoA. Hexanoyl-CoA + Acetyl-CoA <=> CoA + 3-Oxooctanoyl-CoA (R04747, EC 2.3.1.16). Catalysed by acetyl-CoA acyltransferase: fadA, fadI.
21) Hexanoyl-CoA => trans-Hex-2-enoyl-CoA. Hexanoyl-CoA + FAD <=> trans-Hex-2-enoyl-CoA + FADH2 (R04751, EC 1.3.99.-). Catalysed by acyl-CoA dehydrogenase: VFMJ11_2067.
22) trans-Hex-2-enoyl-CoA <=> (S)-Hydroxyhexanoyl-CoA. (S)-Hydroxyhexanoyl-CoA <=> trans-Hex-2-enoyl-CoA + H2O (R04749, EC 4.2.1.17). Catalysed by 3-hydroxyacyl-CoA dehydrogenase / enoyl-CoA hydratase / 3-hydroxybutyryl-CoA epimerase: fadJ; 3-hydroxyacyl-CoA dehydrogenase / enoyl-CoA hydratase / 3-hydroxybutyryl-CoA epimerase / enoyl-CoA isomerase: fadB.
23) (S)-Hydroxyhexanoyl-CoA <=> 3-Oxohexanoyl-CoA. (S)-Hydroxyhexanoyl-CoA + NAD+ <=> 3-Oxohexanoyl-CoA + NADH + H+ (R04748, EC 1.1.1.35). Catalysed by 3-hydroxyacyl-CoA dehydrogenase / enoyl-CoA hydratase / 3-hydroxybutyryl-CoA epimerase: fadJ; 3-hydroxyacyl-CoA dehydrogenase / enoyl-CoA hydratase / 3-hydroxybutyryl-CoA epimerase / enoyl-CoA isomerase: fadB.
24) 3-Oxohexanoyl-CoA <=> Butanoyl-CoA + Acetyl-CoA. Acetyl-CoA + Butanoyl-CoA <=> CoA + 3-Oxohexanoyl-CoA (R01177, EC 2.3.1.16). Catalysed by acetyl-CoA acyltransferase: fadA, fadI.
25) Butanoyl-CoA <=> Crotonoyl-CoA. Butanoyl-CoA + FAD <=> FADH2 + Crotonoyl-CoA (R01175, EC 1.3.99.-). Catalysed by acyl-CoA dehydrogenase: VFMJ11_2067.
26) Crotonoyl-CoA <=> (S)-3-Hydroxybutanoyl-CoA. (S)-3-Hydroxybutanoyl-CoA <=> Crotonoyl-CoA + H2O (R03026, EC 4.2.1.17). Catalysed by 3-hydroxyacyl-CoA dehydrogenase / enoyl-CoA hydratase / 3-hydroxybutyryl-CoA epimerase: fadJ; 3-hydroxyacyl-CoA dehydrogenase / enoyl-CoA hydratase / 3-hydroxybutyryl-CoA epimerase / enoyl-CoA isomerase: fadB.
27) (S)-3-Hydroxybutanoyl-CoA <=> Acetoacetyl-CoA. (S)-3-Hydroxybutanoyl-CoA + NAD+ <=> Acetoacetyl-CoA + NADH + H+ (R01975, EC 1.1.1.35). Catalysed by 3-hydroxyacyl-CoA dehydrogenase / enoyl-CoA hydratase / 3-hydroxybutyryl-CoA epimerase: fadJ; 3-hydroxyacyl-CoA dehydrogenase / enoyl-CoA hydratase / 3-hydroxybutyryl-CoA epimerase / enoyl-CoA isomerase: fadB.
28) Acetoacetyl-CoA <=> Acetyl-CoA. 2 Acetyl-CoA <=> CoA + Acetoacetyl-CoA (R00238, EC 2.3.1.16). Catalysed by acetyl-CoA acyltransferase: fadA, fadI.

Reaction sequence 3 (genes listed for only part of it)
1) Acetyl-CoA => Malonyl-CoA. ATP + Acetyl-CoA + HCO3- <=> ADP + Orthophosphate + Malonyl-CoA (R00742, EC 6.4.1.2). Catalysed by acetyl-CoA carboxylase, biotin carboxylase subunit: accC (VFMJ11_2506); acetyl-CoA carboxylase carboxyl transferase subunit alpha: accA (VFMJ11_2080); acetyl-CoA carboxylase carboxyl transferase subunit beta: accD (VFMJ11_1820); acetyl-CoA carboxylase biotin carboxyl carrier protein: accB (VFMJ11_2505).
2) Malonyl-CoA => Malonyl-[acyl-carrier protein]. Malonyl-CoA + Acyl-carrier protein <=> CoA + Malonyl-[acyl-carrier protein] (R01626, EC 2.3.1.39). Catalysed by [acyl-carrier-protein] S-malonyltransferase: fabD (VFMJ11_1868).
3) From the substrate of step 1: Acetyl-CoA => Acetyl-[acyl-carrier protein]. Reaction R01624. No gene is listed for this step.
4) Acetyl-[acyl-carrier protein] + Malonyl-[acyl-carrier protein] => Acetoacetyl-[acp]. Reaction R04355 (VFMJ11_0895, VFMJ11_1826, VFMJ11_0898, fabF), as in step 1 of reaction sequence 1.
Alternative to steps 3-4: Acetyl-CoA + Malonyl-[acyl-carrier protein] => Acetoacetyl-[acp]. Acetyl-CoA + Malonyl-[acyl-carrier protein] <=> Acetoacetyl-[acp] + CoA + CO2 (R10707, EC 2.3.1.180). Catalysed by 3-oxoacyl-[acyl-carrier-protein] synthase III: VFMJ11_1869.

Further reactions
Hexadecanoic acid => Palmitoyl-CoA. ATP + Hexadecanoic acid + CoA <=> AMP + Palmitoyl-CoA + Diphosphate (R01280, EC 6.2.1.3). Catalysed by long-chain-fatty-acid---CoA ligase: VFMJ11_0535, VFMJ11_1834, VFMJ11_2368, VFMJ11_2376.
Hexadecanoyl-[acp] => 3-Oxostearoyl-[acp]. Hexadecanoyl-[acp] + Malonyl-[acyl-carrier protein] <=> 3-Oxostearoyl-[acp] + Acyl-carrier protein + CO2 (R07762, EC 2.3.1.179, 2.3.1.41). Catalysed by 3-oxoacyl-[acyl-carrier-protein] synthase I: VFMJ11_0895, VFMJ11_1826; 3-oxoacyl-[acyl-carrier-protein] synthase II: VFMJ11_0898, fabF.
3-Oxostearoyl-[acp] => (3R)-3-Hydroxyoctadecanoyl-[acyl-carrier protein]. 3-Oxostearoyl-[acp] + NADPH + H+ <=> (3R)-3-Hydroxyoctadecanoyl-[acyl-carrier protein] + NADP+ (R07763, EC 1.1.1.100). Catalysed by 3-oxoacyl-[acyl-carrier protein] reductase: VFMJ11_0897, fabG.
(3R)-3-Hydroxyoctadecanoyl-[acyl-carrier protein] => (2E)-Octadecenoyl-[acp]. (3R)-3-Hydroxyoctadecanoyl-[acyl-carrier protein] <=> (2E)-Octadecenoyl-[acp] + H2O (R07764, EC 2.3.1.-, 4.2.1.-). Catalysed by 3-hydroxyacyl-[acyl-carrier-protein] dehydratase: fabZ.
Links Stearoyl-CoA and Oleoyl-CoA. Stearoyl-CoA + 2 Ferrocytochrome b5 + Oxygen + 2 H+ <=> Oleoyl-CoA + 2 Ferricytochrome b5 + 2 H2O (R02222, EC 1.14.19.1). Catalysed by stearoyl-CoA desaturase (Delta-9 desaturase): VFMJ11_A0308.

The pathway described above: Fatty acid metabolism - Aliivibrio fischeri MJ11
KEGG pathway vfm01212
Class: Pathway map

Modules complete in this genome
beta-Oxidation, acyl-CoA synthesis (M00086)
Fatty acid biosynthesis, initiation (M00082)
Fatty acid biosynthesis, elongation (M00083)
beta-Oxidation (M00087)
